HepG2_ecModel_batch_MEM (SysBioChalmers/EnzymeConstrained_humanModels): Transport (part 38 of 70)
Organism: an organism or community that the file does not name
16366 reactions and 2060 genes.
The model file names no subsystems; reactions are grouped by the subsystem or pathway that their identifiers have in BiGG, VMH, KEGG or MetaCyc, so a group may be only a fragment of its pathway.

- 6.61376e-11 prot_Q6Y1H2 [extracellular] + pmet_HMR_2428 [cytosol] → H2O [cytosol] + trans,cis,cis-2,11,14-eicosatrienoyl-CoA [cytosol]. (No4), no gene assigned.
- 6.61376e-11 prot_Q6Y1H2 [extracellular] + pmet_HMR_2435 [cytosol] → H2O [cytosol] + trans,cis,cis-2,13,16-docasatrienoyl-CoA [cytosol]. (No4), no gene assigned.
- 56.5633 prot_pool [peroxisome] → prot_Q6Y288 [extracellular]. draw_prot_Q6Y288, encoded by B3GALTL [B3GLCT].
- pmet_HMR_0765 [endoplasmic reticulum] + 5.46162e-08 prot_Q6Y288 [extracellular] → LacCer pool [endoplasmic reticulum] + UDP [endoplasmic reticulum]. (No27), no gene assigned.
- 5.46162e-08 prot_Q6Y288 [extracellular] + pmet_HMR_0924 [cytosol] → digalactosylceramide [cytosol] + UDP [cytosol]. (No27), no gene assigned.
- 5.46162e-08 prot_Q6Y288 [extracellular] + pmet_HMR_0925 [Golgi apparatus] → digalactosylceramide [Golgi apparatus] + UDP [Golgi apparatus]. (No27), no gene assigned.
- 5.46162e-08 prot_Q6Y288 [extracellular] + pmet_HMR_0926 [cytosol] → LacCer pool [cytosol] + UDP [cytosol]. (No27), no gene assigned.
- 51.3998 prot_pool [peroxisome] → prot_Q6YP21 [extracellular]. draw_prot_Q6YP21, encoded by CCBL2 [KYAT3].
- pmet_HMR_4197 [mitochondria] + 9.57854e-06 prot_Q6YP21 [extracellular] → 2-oxoglutaramate [mitochondria] + alanine [mitochondria]. (No2), no gene assigned.
- 2-oxoglutaramate [mitochondria] + H2O [mitochondria] + 1.5873e-05 prot_Q9NQR4 [extracellular] → AKG [mitochondria] + NH3 [mitochondria]. (No1), encoded by NIT2.
- 6.31313e-07 prot_Q6YP21 [extracellular] + pmet_HMR_8564 [cytosol] → 4-(2-aminophenyl)-2,4-dioxobutanoate [cytosol] + glutamate [cytosol]. (No2), no gene assigned.
- 2.24739e-07 prot_Q6YP21 [extracellular] + pmet_HMR_4222 [cytosol] → AKG [cytosol] + kynurenine [cytosol]. (No2), no gene assigned.
- 2.24739e-07 prot_Q6YP21 [extracellular] + pmet_HMR_4244 [cytosol] → 4-(2-amino-3-hydroxyphenyl)-2,4-dioxobutanoate [cytosol] + glutamate [cytosol]. (No2), no gene assigned.
- 2.24739e-07 prot_Q6YP21 [extracellular] + pmet_HMR_4246 [cytosol] → glutamate [cytosol] + H2O [cytosol] + xanthurenate [cytosol]. (No2), no gene assigned.
- 6.31313e-07 prot_Q6YP21 [extracellular] + pmet_HMR_4222_REV [cytosol] → 4-hydroxy-2-quinolinecarboxylic acid [cytosol] + glutamate [cytosol] + H2O [cytosol]. (reversible) (No2), no gene assigned.
- 2.24739e-07 prot_Q6YP21 [extracellular] + pmet_HMR_4246_REV [cytosol] → 3-hydroxy-L-kynurenine [cytosol] + AKG [cytosol]. (reversible) (No2), no gene assigned.
- 42.7479 prot_pool [peroxisome] → prot_Q6ZMB0 [extracellular]. draw_prot_Q6ZMB0, encoded by B3GNT6 B3GNT6.
- 44.8894 prot_pool [peroxisome] → prot_Q6ZMG9 [extracellular]. draw_prot_Q6ZMG9, encoded by CERS6.
- pmet_HMR_0750 [cytosol] + 0.00469219 prot_Q6ZMG9 [extracellular] → CoA [cytosol] + dihydroceramide pool [cytosol]. (No4), no gene assigned.
- 0.00469219 prot_Q6ZMG9 [extracellular] + pmet_HMR_0758 [cytosol] → acyl-CoA-LD-SM pool [cytosol] + sphingosine [cytosol]. (No4), no gene assigned.
- 144.569 prot_pool [peroxisome] → prot_Q6ZMQ8 [extracellular]. draw_prot_Q6ZMQ8, encoded by AATK.
- pmet_HMR_9577 [cytosol] + 1.73611 prot_Q6ZMQ8 [extracellular] → ADP [cytosol] + phosphoprotein [cytosol]. (No245), no gene assigned.
- 147.436 prot_pool [peroxisome] → prot_Q6ZN16 [extracellular]. draw_prot_Q6ZN16, encoded by MAP3K15.
- pmet_HMR_9577 [cytosol] + 0.00106838 prot_Q6ZN16 [extracellular] → ADP [cytosol] + phosphoprotein [cytosol]. (No244), no gene assigned.
- 47.0748 prot_pool [peroxisome] → prot_Q6ZQW0 [extracellular]. draw_prot_Q6ZQW0, encoded by IDO2.
- pmet_HMR_4214 [cytosol] + 2.12044e-05 prot_Q6ZQW0 [extracellular] → L-formylkynurenine [cytosol]. (No3), no gene assigned.
- 2.12044e-05 prot_Q6ZQW0 [extracellular] + pmet_HMR_6716 [cytosol] → 5-hydroxy-N-formylkynurenine [cytosol]. (No2), no gene assigned.
- 132.307 prot_pool [peroxisome] → prot_Q6ZS17 [extracellular]. draw_prot_Q6ZS17, encoded by FAM65A [RIPOR1].
- pmet_HMR_7161 [cytosol] + 9.27644e-07 prot_Q6ZS17 [extracellular] → PPi [cytosol] + RNA [cytosol]. (No3), no gene assigned.
- 59.1555 prot_pool [peroxisome] → prot_Q6ZS86 [extracellular]. draw_prot_Q6ZS86, encoded by GK5.
- pmet_HMR_0448 [mitochondria] + 1.66334e-07 prot_Q6ZS86 [extracellular] → ADP [mitochondria] + sn-glycerol-3-phosphate [mitochondria]. (No1), no gene assigned.
- 1.66334e-07 prot_Q6ZS86 [extracellular] + pmet_HMR_0450 [cytosol] → ADP [cytosol] + sn-glycerol-3-phosphate [cytosol]. (No1), no gene assigned.
- 146.75 prot_pool [peroxisome] → prot_Q6ZVD8 [extracellular]. draw_prot_Q6ZVD8, encoded by PHLPP2.
- pmet_HMR_9578 [cytosol] + 1.63399e-06 prot_Q6ZVD8 [extracellular] → [protein] [cytosol] + Pi [cytosol]. (No2), no gene assigned.
- 87.2826 prot_pool [peroxisome] → prot_Q709F0 [extracellular]. draw_prot_Q709F0, encoded by ACAD11.
- pmet_HMR_3212 [mitochondria] + 2.86369e-08 prot_Q709F0 [extracellular] → acrylyl-CoA [mitochondria] + FADH2 [mitochondria]. (No7), no gene assigned.
- 2.86369e-08 prot_Q709F0 [extracellular] + pmet_HMR_3163 [mitochondria] → crotonyl-CoA [mitochondria] + FADH2 [mitochondria]. (No7), no gene assigned.
- 2.86369e-08 prot_Q709F0 [extracellular] + pmet_HMR_3212_REV [mitochondria] → FAD [mitochondria] + propanoyl-CoA [mitochondria]. (reversible) (No7), no gene assigned.
- 105.382 prot_pool [peroxisome] → prot_Q75T13 [extracellular]. draw_prot_Q75T13, encoded by PGAP1.
- 158.215 prot_pool [peroxisome] → prot_Q76I76 [extracellular]. draw_prot_Q76I76, encoded by SSH2.
- pmet_HMR_7618 [cytosol] + 1.07666e-06 prot_Q76I76 [extracellular] → L-tyrosine [cytosol] + Pi [cytosol]. (No32), no gene assigned.
- 1.07666e-06 prot_Q76I76 [extracellular] + pmet_HMR_9578 [cytosol] → [protein] [cytosol] + Pi [cytosol]. (No35), no gene assigned.
- 116.513 prot_pool [peroxisome] → prot_Q76KP1 [extracellular]. draw_prot_Q76KP1, encoded by B4GALNT4.
- pmet_HMR_0765 [endoplasmic reticulum] + 5.46162e-08 prot_Q76KP1 [extracellular] → LacCer pool [endoplasmic reticulum] + UDP [endoplasmic reticulum]. (No26), no gene assigned.
- 5.46162e-08 prot_Q76KP1 [extracellular] + pmet_HMR_0924 [cytosol] → digalactosylceramide [cytosol] + UDP [cytosol]. (No26), no gene assigned.
- 5.46162e-08 prot_Q76KP1 [extracellular] + pmet_HMR_0925 [Golgi apparatus] → digalactosylceramide [Golgi apparatus] + UDP [Golgi apparatus]. (No26), no gene assigned.
- 5.46162e-08 prot_Q76KP1 [extracellular] + pmet_HMR_0926 [cytosol] → LacCer pool [cytosol] + UDP [cytosol]. (No26), no gene assigned.
- 87.9101 prot_pool [peroxisome] → prot_Q7KZI7 [extracellular]. draw_prot_Q7KZI7, encoded by MARK2.
- pmet_HMR_9577 [cytosol] + 1.73611 prot_Q7KZI7 [extracellular] → ADP [cytosol] + phosphoprotein [cytosol]. (No32), no gene assigned.
- 46.0299 prot_pool [peroxisome] → prot_Q7KZN9 [extracellular]. draw_prot_Q7KZN9, encoded by COX15.
- pmet_HMR_6914 [mitochondria] + 9.25926e-05 prot_Q7KZN9 [extracellular] → 4 ferricytochrome C [mitochondria] + 4 H+ [cytosol] + 2 H2O [mitochondria]. (No1), no gene assigned.
- 117.361 prot_pool [peroxisome] → prot_Q7L014 [extracellular]. draw_prot_Q7L014, encoded by DDX46.
- pmet_HMR_6916 [mitochondria] + 1.25125e-05 prot_Q7L014 [extracellular] → ATP [mitochondria] + 4 H+ [mitochondria] + H2O [mitochondria]. (No88), no gene assigned.
- 52.0543 prot_pool [peroxisome] → prot_Q7L1S5 [extracellular]. draw_prot_Q7L1S5, encoded by CHST9.
- pmet_HMR_6829 [cytosol] + 0.000534188 prot_Q7L1S5 [extracellular] → 3,3-diiodo-L-thyronine-4-O-sulfate [cytosol] + PAP [cytosol]. (No6), no gene assigned.
- 32.0542 prot_pool [peroxisome] → prot_Q7L266 [extracellular]. draw_prot_Q7L266, encoded by ASRGL1.
- asparagine [mitochondria] + H2O [mitochondria] + 8.70777e-05 prot_Q7L266 [extracellular] → aspartate [mitochondria] + NH3 [mitochondria]. (No1), encoded by ASRGL1.
- asparagine [cytosol] + H2O [cytosol] + 8.70777e-05 prot_Q7L266 [extracellular] → aspartate [cytosol] + NH3 [cytosol]. (No1), encoded by ASRGL1.
- 133.937 prot_pool [peroxisome] → prot_Q7L2E3 [extracellular]. draw_prot_Q7L2E3, encoded by DHX30.
- pmet_HMR_6916 [mitochondria] + 1.25125e-05 prot_Q7L2E3 [extracellular] → ATP [mitochondria] + 4 H+ [mitochondria] + H2O [mitochondria]. (No69), no gene assigned.
- 53.2623 prot_pool [peroxisome] → prot_Q7L3T8 [extracellular]. draw_prot_Q7L3T8, encoded by PARS2.
- pmet_HMR_5146 [cytosol] + 3.42936e-06 prot_Q7L3T8 [extracellular] → AMP [cytosol] + L-prolyl-tRNA(pro) [cytosol] + PPi [cytosol]. (No2), no gene assigned.
- 42.7909 prot_pool [peroxisome] → prot_Q7L5A8 [extracellular]. draw_prot_Q7L5A8, encoded by FAAH.
- 60.2073 prot_pool [peroxisome] → prot_Q7L5N7 [extracellular]. draw_prot_Q7L5N7, encoded by LPCAT2.
- pmet_HMR_1088 [cytosol] + 0.000383894 prot_Q7L5N7 [extracellular] → acetyl-CoA [cytosol] + leukotriene E4 [cytosol]. (No3), no gene assigned.
- 0.000383894 prot_Q7L5N7 [extracellular] + pmet_HMR_1091 [nucleus] → acetyl-CoA [nucleus] + leukotriene E4 [nucleus]. (No3), no gene assigned.
- 0.000383894 prot_Q7L5N7 [extracellular] + pmet_HMR_0632 [cytosol] → CoA [cytosol] + PC-LD pool [cytosol]. (No1), no gene assigned.
- 0.000383894 prot_Q7L5N7 [extracellular] + pmet_HMR_0644 [cytosol] → CoA [cytosol] + PE-LD pool [cytosol]. (No1), no gene assigned.
- 0.000383894 prot_Q7L5N7 [extracellular] + pmet_HMR_7613 [cytosol] → 2-acetyl-1-alkyl-sn-glycero-3-phosphocholine [cytosol] + CoA [cytosol]. (No1), no gene assigned.
- 0.000383894 prot_Q7L5N7 [extracellular] + pmet_HMR_7602 [cytosol] → CoA [cytosol] + O-1-alk-1-enyl-2-acyl-sn-glycero-3-phosphoethanolamine [cytosol]. (No1), no gene assigned.
- 0.000383894 prot_Q7L5N7 [extracellular] + pmet_HMR_7614 [cytosol] → 1-radyl-2-acyl-sn-glycero-3-phosphocholine [cytosol] + CoA [cytosol]. (No1), no gene assigned.
- 0.000383894 prot_Q7L5N7 [extracellular] + pmet_HMR_1088_REV [cytosol] → CoA [cytosol] + N-acetyl-LTE4 [cytosol]. (reversible) (No3), no gene assigned.
- 0.000383894 prot_Q7L5N7 [extracellular] + pmet_HMR_1091_REV [nucleus] → CoA [nucleus] + N-acetyl-LTE4 [nucleus]. (reversible) (No3), no gene assigned.
- 116.069 prot_pool [peroxisome] → prot_Q7L7X3 [extracellular]. draw_prot_Q7L7X3, encoded by TAOK1.
- pmet_HMR_9577 [cytosol] + 1.73611 prot_Q7L7X3 [extracellular] → ADP [cytosol] + phosphoprotein [cytosol]. (No192), no gene assigned.
- 64.9256 prot_pool [peroxisome] → prot_Q7LFX5 [extracellular]. draw_prot_Q7LFX5, encoded by CHST15.
- pmet_HMR_7519 [Golgi apparatus] + 0.000534188 prot_Q7LFX5 [extracellular] → chondroitin sulfate C (GalNAc6S-GlcA) and D (GlcNAc6S-GlcA2S), precursor 1 [Golgi apparatus] + 2 PAP [Golgi apparatus]. (No3), no gene assigned.
- chondroitin sulfate C (GalNAc6S-GlcA) and D (GlcNAc6S-GlcA2S), precursor 1 [Golgi apparatus] + PAPS [Golgi apparatus] + 0.000534188 prot_Q9Y2C2 [extracellular] → chondroitin sulfate D (GlcNAc6S-GlcA2S) precursor 2 [Golgi apparatus] + PAP [Golgi apparatus]. (No1), encoded by UST.
- 0.000534188 prot_Q7LFX5 [extracellular] + pmet_HMR_7522 [Golgi apparatus] → chondroitin sulfate C (GalNAc6S-GlcA) proteoglycan [Golgi apparatus] + PAP [Golgi apparatus]. (No3), no gene assigned.
- 0.000534188 prot_Q7LFX5 [extracellular] + pmet_HMR_7537 [Golgi apparatus] → chondroitin sulfate D (GlcNAc6S-GlcA2S), precursor 5 [Golgi apparatus] + PAP [Golgi apparatus]. (No3), no gene assigned.
- 0.000534188 prot_Q7LFX5 [extracellular] + pmet_HMR_7552 [Golgi apparatus] → chondroitin sulfate E (GalNAc4,6diS-GlcA), precursor 5b [Golgi apparatus] + PAP [Golgi apparatus]. (No3), no gene assigned.
- 40.736 prot_pool [peroxisome] → prot_Q7LG56 [extracellular]. draw_prot_Q7LG56, encoded by RRM2B.
- pmet_HMR_4611 [cytosol] + 0.000957854 prot_Q7LG56 [extracellular] → dATP [cytosol] + H2O [cytosol] + oxidized thioredoxin [cytosol]. (No1), no gene assigned.
- 0.000957854 prot_Q7LG56 [extracellular] + pmet_HMR_4612 [cytosol] → dADP [cytosol] + H2O [cytosol] + oxidized thioredoxin [cytosol]. (No1), no gene assigned.
- 0.000957854 prot_Q7LG56 [extracellular] + pmet_HMR_4614 [cytosol] → dGTP [cytosol] + H2O [cytosol] + oxidized thioredoxin [cytosol]. (No1), no gene assigned.
- 0.000957854 prot_Q7LG56 [extracellular] + pmet_HMR_4615 [cytosol] → dGDP [cytosol] + H2O [cytosol] + oxidized thioredoxin [cytosol]. (No1), no gene assigned.
- 0.000957854 prot_Q7LG56 [extracellular] + pmet_HMR_4617 [cytosol] → dCTP [cytosol] + H2O [cytosol] + oxidized thioredoxin [cytosol]. (No1), no gene assigned.
- 0.000957854 prot_Q7LG56 [extracellular] + pmet_HMR_4618 [cytosol] → dUTP [cytosol] + H2O [cytosol] + oxidized thioredoxin [cytosol]. (No1), no gene assigned.
- 0.000957854 prot_Q7LG56 [extracellular] + pmet_HMR_4619 [cytosol] → dCDP [cytosol] + H2O [cytosol] + oxidized thioredoxin [cytosol]. (No1), no gene assigned.
- 0.000957854 prot_Q7LG56 [extracellular] + pmet_HMR_4621 [cytosol] → dUDP [cytosol] + H2O [cytosol] + oxidized thioredoxin [cytosol]. (No1), no gene assigned.
- 0.000957854 prot_Q7LG56 [extracellular] + pmet_HMR_6621 [mitochondria] → thioredoxin [mitochondria] + UTP [mitochondria]. (No1), no gene assigned.
- 0.000957854 prot_Q7LG56 [extracellular] + pmet_HMR_6622 [nucleus] → dUTP [nucleus] + H2O [nucleus] + oxidized thioredoxin [nucleus]. (No1), no gene assigned.
- 0.000957854 prot_Q7LG56 [extracellular] + pmet_HMR_6621_REV [mitochondria] → dUTP [mitochondria] + H2O [mitochondria] + oxidized thioredoxin [mitochondria]. (reversible) (No1), no gene assigned.
- 41.8808 prot_pool [peroxisome] → prot_Q7LGA3 [extracellular]. draw_prot_Q7LGA3, encoded by HS2ST1.
- pmet_HMR_6829 [cytosol] + 0.000534188 prot_Q7LGA3 [extracellular] → 3,3-diiodo-L-thyronine-4-O-sulfate [cytosol] + PAP [cytosol]. (No5), no gene assigned.
- 54.7056 prot_pool [peroxisome] → prot_Q7LGC8 [extracellular]. draw_prot_Q7LGC8, encoded by CHST3.
- pmet_HMR_7519 [Golgi apparatus] + 1.07687 prot_Q7LGC8 [extracellular] → chondroitin sulfate C (GalNAc6S-GlcA) and D (GlcNAc6S-GlcA2S), precursor 1 [Golgi apparatus] + 2 PAP [Golgi apparatus]. (No1), no gene assigned.
- 1.07687 prot_Q7LGC8 [extracellular] + pmet_HMR_7522 [Golgi apparatus] → chondroitin sulfate C (GalNAc6S-GlcA) proteoglycan [Golgi apparatus] + PAP [Golgi apparatus]. (No1), no gene assigned.
- 1.07687 prot_Q7LGC8 [extracellular] + pmet_HMR_7537 [Golgi apparatus] → chondroitin sulfate D (GlcNAc6S-GlcA2S), precursor 5 [Golgi apparatus] + PAP [Golgi apparatus]. (No1), no gene assigned.
- 1.07687 prot_Q7LGC8 [extracellular] + pmet_HMR_7552 [Golgi apparatus] → chondroitin sulfate E (GalNAc4,6diS-GlcA), precursor 5b [Golgi apparatus] + PAP [Golgi apparatus]. (No1), no gene assigned.
- 1.07687 prot_Q7LGC8 [extracellular] + pmet_HMR_7371 [Golgi apparatus] → keratan sulfate I [Golgi apparatus] + PAP [Golgi apparatus]. (No1), no gene assigned.
- 1.07687 prot_Q7LGC8 [extracellular] + pmet_HMR_7452 [Golgi apparatus] → keratan sulfate II (core 2-linked) [Golgi apparatus] + PAP [Golgi apparatus]. (No1), no gene assigned.
- 1.07687 prot_Q7LGC8 [extracellular] + pmet_HMR_7481 [Golgi apparatus] → keratan sulfate II (core 4-linked) [Golgi apparatus] + PAP [Golgi apparatus]. (No1), no gene assigned.
- 125.429 prot_pool [peroxisome] → prot_Q7Z2Z2 [extracellular]. draw_prot_Q7Z2Z2, encoded by EFTUD1 [EFL1].
- 55.4347 prot_pool [peroxisome] → prot_Q7Z3B4 [extracellular]. draw_prot_Q7Z3B4, encoded by NUP54.
- pmet_HMR_7796 [cytosol] + 7.01459e-10 prot_Q7Z3B4 [extracellular] → UTP [nucleus]. (No17), no gene assigned.
- 7.01459e-10 prot_Q7Z3B4 [extracellular] + pmet_HMR_7796_REV [nucleus] → UTP [cytosol]. (reversible) (No17), no gene assigned.
- 25.9128 prot_pool [peroxisome] → prot_Q7Z4W1 [extracellular]. draw_prot_Q7Z4W1, encoded by DCXR.
- H+ [cytosol] + L-xylulose [cytosol] + NADPH [cytosol] + 0.000185185 prot_Q7Z4W1 [extracellular] → NADP+ [cytosol] + xylitol [cytosol]. (No1), encoded by DCXR.
- 34.2882 prot_pool [peroxisome] → prot_Q7Z5J1 [extracellular]. draw_prot_Q7Z5J1, encoded by HSD11B1L.
- pmet_HMR_9804 [mitochondria] + 1.10668e-06 prot_Q7Z5J1 [extracellular] → H+ [mitochondria] + NADPH [mitochondria] + 3-oxopropionyl-CoA [mitochondria]. (No8), no gene assigned.
- 1.10668e-06 prot_Q7Z5J1 [extracellular] + pmet_HMR_1098 [cytosol] → 15-oxo-lipoxin A4 [cytosol] + H+ [cytosol] + NADPH [cytosol]. (No8), no gene assigned.
- 1.55183e-06 prot_Q7Z5J1 [extracellular] + pmet_HMR_1813 [endoplasmic reticulum] → 5beta-cholestane-3alpha,7alpha,12alpha,24s,25-pentol [endoplasmic reticulum] + NADP+ [endoplasmic reticulum]. (No8), no gene assigned.
- 1.55183e-06 prot_Q7Z5J1 [extracellular] + pmet_HMR_9804_REV [mitochondria] → 3-hydroxypropionyl-CoA [mitochondria] + NADP+ [mitochondria]. (reversible) (No8), no gene assigned.
- 1.55183e-06 prot_Q7Z5J1 [extracellular] + pmet_HMR_1098_REV [cytosol] → 13,14-dihydro-15-oxo-lipoxin A4 [cytosol] + NADP+ [cytosol]. (reversible) (No8), no gene assigned.
- 1.10668e-06 prot_Q7Z5J1 [extracellular] + pmet_HMR_1813_REV [endoplasmic reticulum] → 3alpha,7alpha,12alpha,25-tetrahydroxy-5beta-cholestane-24-one [endoplasmic reticulum] + H+ [endoplasmic reticulum] + NADPH [endoplasmic reticulum]. (reversible) (No8), no gene assigned.
- 38.6572 prot_pool [peroxisome] → prot_Q86SQ9 [extracellular]. draw_prot_Q86SQ9, encoded by DHDDS.
- pmet_HMR_5337 [cytosol] + 2.02758e-07 prot_Q86SQ9 [extracellular] → S-[2-carboxy-1-(1H-imidazol-4-yl)ethyl]glutathione [cytosol]. (No3), no gene assigned.
- 2.89352e-08 prot_Q86SQ9 [extracellular] + pmet_HMR_5337_REV [cytosol] → GSH [cytosol] + urocanate [cytosol]. (reversible) (No3), no gene assigned.
- 68.9913 prot_pool [peroxisome] → prot_Q86SR1 [extracellular]. draw_prot_Q86SR1, encoded by GALNT10.
- pmet_HMR_7436 [Golgi apparatus] + 8.00512e-05 prot_Q86SR1 [extracellular] → Tn-antigen [Golgi apparatus] + UDP [Golgi apparatus]. (No4), no gene assigned.
- 29.4695 prot_pool [peroxisome] → prot_Q86T03 [extracellular]. draw_prot_Q86T03, encoded by TMEM55B.
- 50.1993 prot_pool [peroxisome] → prot_Q86TP1 [extracellular]. draw_prot_Q86TP1, encoded by PRUNE [PRUNE1].
- pmet_HMR_3975 [endoplasmic reticulum] + 4.97587e-06 prot_Q86TP1 [extracellular] → 2 Pi [endoplasmic reticulum]. (No3), no gene assigned.
- 4.97587e-06 prot_Q86TP1 [extracellular] + pmet_HMR_3977 [cytosol] → 2 Pi [cytosol]. (No3), no gene assigned.
- 4.97587e-06 prot_Q86TP1 [extracellular] + pmet_HMR_3979 [peroxisome] → 2 Pi [peroxisome]. (No3), no gene assigned.
- 4.97587e-06 prot_Q86TP1 [extracellular] + pmet_HMR_6912 [mitochondria] → 2 Pi [mitochondria]. (No3), no gene assigned.
- 46.277 prot_pool [peroxisome] → prot_Q86TX2 [extracellular]. draw_prot_Q86TX2, encoded by ACOT1.
- pmet_HMR_0709 [peroxisome] + 0.00750751 prot_Q86TX2 [extracellular] → CoA [peroxisome] + palmitate [peroxisome]. (No4), no gene assigned.
- 8.41751e-07 prot_Q86TX2 [extracellular] + pmet_HMR_1065 [cytosol] → 9,10-epoxy-(6Z,12Z)-octadecadienoic acid [cytosol] + acetyl-CoA [cytosol] + AMP [cytosol] + H2O2 [cytosol] + NADH [cytosol] + PPi [cytosol]. (No21), no gene assigned.
- 8.41751e-07 prot_Q86TX2 [extracellular] + pmet_HMR_1067 [cytosol] → 5,6-epoxy-(8Z)-tetradecenoic acid [cytosol] + acetyl-CoA [cytosol] + AMP [cytosol] + H2O2 [cytosol] + NADH [cytosol] + PPi [cytosol]. (No21), no gene assigned.
- 8.41751e-07 prot_Q86TX2 [extracellular] + pmet_HMR_1068 [cytosol] → 12,13-epoxy-(6Z,9Z)-octadecadienoic acid [cytosol] + acetyl-CoA [cytosol] + AMP [cytosol] + H2O2 [cytosol] + NADH [cytosol] + PPi [cytosol]. (No21), no gene assigned.
- 8.41751e-07 prot_Q86TX2 [extracellular] + pmet_HMR_1070 [cytosol] → 8,9-epoxy-(5Z)-tetradecenoic acid [cytosol] + acetyl-CoA [cytosol] + AMP [cytosol] + H2O2 [cytosol] + NADH [cytosol] + PPi [cytosol]. (No21), no gene assigned.
- 8.41751e-07 prot_Q86TX2 [extracellular] + pmet_HMR_3015 [peroxisome] → arachidonate [peroxisome] + CoA [peroxisome]. (No4), no gene assigned.
- 8.41751e-07 prot_Q86TX2 [extracellular] + pmet_HMR_1170 [mitochondria] → 3-oxo-10(R)-hydroxy-octadeca-(6E,8E,12Z)-trienoate [mitochondria] + CoA [mitochondria]. (No3), no gene assigned.
- 8.41751e-07 prot_Q86TX2 [extracellular] + pmet_HMR_1171 [peroxisome] → 3-oxo-10(R)-hydroxy-octadeca-(6E,8E,12Z)-trienoate [peroxisome] + CoA [peroxisome]. (No3), no gene assigned.
- 8.41751e-07 prot_Q86TX2 [extracellular] + pmet_HMR_1212 [mitochondria] → 3-oxo-10(S)-hydroxy-octadeca-(6E,8E,12Z)-trienoate [mitochondria] + CoA [mitochondria]. (No3), no gene assigned.
- 8.41751e-07 prot_Q86TX2 [extracellular] + pmet_HMR_1213 [peroxisome] → 3-oxo-10(S)-hydroxy-octadeca-(6E,8E,12Z)-trienoate [peroxisome] + CoA [peroxisome]. (No3), no gene assigned.
- 8.41751e-07 prot_Q86TX2 [extracellular] + pmet_HMR_1261 [mitochondria] → CoA [mitochondria] + omega-carboxy-trinor-LTB4 [mitochondria]. (No3), no gene assigned.
- 8.41751e-07 prot_Q86TX2 [extracellular] + pmet_HMR_1262 [peroxisome] → CoA [peroxisome] + omega-carboxy-trinor-LTB4 [peroxisome]. (No3), no gene assigned.
- 8.41751e-07 prot_Q86TX2 [extracellular] + pmet_HMR_1278 [mitochondria] → 3(S),10(R)-OH-octadeca-6-trans-4,12-cis-trienoate [mitochondria] + CoA [mitochondria]. (No3), no gene assigned.
- 8.41751e-07 prot_Q86TX2 [extracellular] + pmet_HMR_1279 [peroxisome] → 3(S),10(R)-OH-octadeca-6-trans-4,12-cis-trienoate [peroxisome] + CoA [peroxisome]. (No3), no gene assigned.
- 8.41751e-07 prot_Q86TX2 [extracellular] + pmet_HMR_1295 [peroxisome] → H2O [peroxisome] + omega-COOH-dinor-LTE4-CoA [peroxisome]. (No3), no gene assigned.
- 8.41751e-07 prot_Q86TX2 [extracellular] + pmet_HMR_1304 [peroxisome] → (13E)-tetranor-16-carboxy-LTE4 [peroxisome] + CoA [peroxisome]. (No3), no gene assigned.
- 8.41751e-07 prot_Q86TX2 [extracellular] + pmet_HMR_0154 [cytosol] → CoA [cytosol] + propanoate [cytosol]. (No4), no gene assigned.
- 2.74213e-05 prot_Q86TX2 [extracellular] + pmet_HMR_0189 [cytosol] → CoA [cytosol] + lauric acid [cytosol]. (No3), no gene assigned.
- 8.41751e-07 prot_Q86TX2 [extracellular] + pmet_HMR_0193 [cytosol] → CoA [cytosol] + tridecylic acid [cytosol]. (No3), no gene assigned.
- 8.41751e-07 prot_Q86TX2 [extracellular] + pmet_HMR_0197 [cytosol] → CoA [cytosol] + myristic acid [cytosol]. (No3), no gene assigned.
- 8.41751e-07 prot_Q86TX2 [extracellular] + pmet_HMR_0201 [cytosol] → (9E)-tetradecenoic acid [cytosol] + CoA [cytosol]. (No3), no gene assigned.
- 8.41751e-07 prot_Q86TX2 [extracellular] + pmet_HMR_0206 [cytosol] → (7Z)-tetradecenoic acid [cytosol] + CoA [cytosol]. (No3), no gene assigned.
- 8.41751e-07 prot_Q86TX2 [extracellular] + pmet_HMR_0210 [cytosol] → CoA [cytosol] + physeteric acid [cytosol]. (No3), no gene assigned.
- 8.41751e-07 prot_Q86TX2 [extracellular] + pmet_HMR_0214 [cytosol] → CoA [cytosol] + pentadecylic acid [cytosol]. (No3), no gene assigned.
- 0.00750751 prot_Q86TX2 [extracellular] + pmet_HMR_0223 [cytosol] → CoA [cytosol] + palmitate [cytosol]. (No3), no gene assigned.
- 8.41751e-07 prot_Q86TX2 [extracellular] + pmet_HMR_0230 [cytosol] → CoA [cytosol] + palmitolate [cytosol]. (No3), no gene assigned.
- 8.41751e-07 prot_Q86TX2 [extracellular] + pmet_HMR_0234 [cytosol] → 7-palmitoleic acid [cytosol] + CoA [cytosol]. (No3), no gene assigned.
- 8.41751e-07 prot_Q86TX2 [extracellular] + pmet_HMR_0238 [cytosol] → CoA [cytosol] + margaric acid [cytosol]. (No3), no gene assigned.
- 8.41751e-07 prot_Q86TX2 [extracellular] + pmet_HMR_0242 [cytosol] → (10Z)-heptadecenoic acid [cytosol] + CoA [cytosol]. (No3), no gene assigned.
- 8.41751e-07 prot_Q86TX2 [extracellular] + pmet_HMR_0246 [cytosol] → 9-heptadecylenic acid [cytosol] + CoA [cytosol]. (No3), no gene assigned.
- 0.0146199 prot_Q86TX2 [extracellular] + pmet_HMR_0250 [cytosol] → CoA [cytosol] + stearate [cytosol]. (No3), no gene assigned.
- 8.41751e-07 prot_Q86TX2 [extracellular] + pmet_HMR_0256 [cytosol] → (13Z)-octadecenoic acid [cytosol] + CoA [cytosol]. (No3), no gene assigned.
- 8.41751e-07 prot_Q86TX2 [extracellular] + pmet_HMR_0260 [cytosol] → cis-vaccenic acid [cytosol] + CoA [cytosol]. (No3), no gene assigned.
- 8.41751e-07 prot_Q86TX2 [extracellular] + pmet_HMR_0264 [cytosol] → CoA [cytosol] + oleate [cytosol]. (No3), no gene assigned.
- 8.41751e-07 prot_Q86TX2 [extracellular] + pmet_HMR_0268 [cytosol] → CoA [cytosol] + elaidate [cytosol]. (No3), no gene assigned.
- 8.41751e-07 prot_Q86TX2 [extracellular] + pmet_HMR_0272 [cytosol] → (7Z)-octadecenoic acid [cytosol] + CoA [cytosol]. (No3), no gene assigned.
- 8.41751e-07 prot_Q86TX2 [extracellular] + pmet_HMR_0276 [cytosol] → (6Z,9Z)-octadecadienoic acid [cytosol] + CoA [cytosol]. (No3), no gene assigned.
- 8.41751e-07 prot_Q86TX2 [extracellular] + pmet_HMR_0280 [cytosol] → CoA [cytosol] + nonadecylic acid [cytosol]. (No3), no gene assigned.
- 8.41751e-07 prot_Q86TX2 [extracellular] + pmet_HMR_0284 [cytosol] → CoA [cytosol] + eicosanoate [cytosol]. (No3), no gene assigned.
- 8.41751e-07 prot_Q86TX2 [extracellular] + pmet_HMR_0290 [cytosol] → (13Z)-eicosenoic acid [cytosol] + CoA [cytosol]. (No3), no gene assigned.
- 8.41751e-07 prot_Q86TX2 [extracellular] + pmet_HMR_0294 [cytosol] → cis-gondoic acid [cytosol] + CoA [cytosol]. (No3), no gene assigned.
- 8.41751e-07 prot_Q86TX2 [extracellular] + pmet_HMR_0298 [cytosol] → 9-eicosenoic acid [cytosol] + CoA [cytosol]. (No3), no gene assigned.
- 8.41751e-07 prot_Q86TX2 [extracellular] + pmet_HMR_0302 [cytosol] → 8,11-eicosadienoic acid [cytosol] + CoA [cytosol]. (No3), no gene assigned.
- 8.41751e-07 prot_Q86TX2 [extracellular] + pmet_HMR_0306 [cytosol] → CoA [cytosol] + mead acid [cytosol]. (No3), no gene assigned.
- 8.41751e-07 prot_Q86TX2 [extracellular] + pmet_HMR_0310 [cytosol] → CoA [cytosol] + henicosanoic acid [cytosol]. (No3), no gene assigned.
- 8.41751e-07 prot_Q86TX2 [extracellular] + pmet_HMR_0314 [cytosol] → behenic acid [cytosol] + CoA [cytosol]. (No3), no gene assigned.
- 8.41751e-07 prot_Q86TX2 [extracellular] + pmet_HMR_0320 [cytosol] → cis-erucic acid [cytosol] + CoA [cytosol]. (No3), no gene assigned.
- 8.41751e-07 prot_Q86TX2 [extracellular] + pmet_HMR_0324 [cytosol] → cis-cetoleic acid [cytosol] + CoA [cytosol]. (No3), no gene assigned.
- 8.41751e-07 prot_Q86TX2 [extracellular] + pmet_HMR_0328 [cytosol] → CoA [cytosol] + tricosanoic acid [cytosol]. (No3), no gene assigned.
- 8.41751e-07 prot_Q86TX2 [extracellular] + pmet_HMR_0332 [cytosol] → CoA [cytosol] + lignocerate [cytosol]. (No3), no gene assigned.
- 87.6602 prot_pool [peroxisome] → prot_Q86UE8 [extracellular]. draw_prot_Q86UE8, encoded by TLK2.
- pmet_HMR_9577 [cytosol] + 1.73611 prot_Q86UE8 [extracellular] → ADP [cytosol] + phosphoprotein [cytosol]. (No171), no gene assigned.
- 52.0706 prot_pool [peroxisome] → prot_Q86UL3 [extracellular]. draw_prot_Q86UL3, encoded by AGPAT6 [GPAT4].
- pmet_HMR_0486 [cytosol] + 0.0030259 prot_Q86UL3 [extracellular] → 1-acylglycerol-3P-laur [cytosol] + CoA [cytosol]. (No3), no gene assigned.
- 0.0030259 prot_Q86UL3 [extracellular] + pmet_HMR_0487 [cytosol] → 1-acylglycerol-3P-tridec [cytosol] + CoA [cytosol]. (No3), no gene assigned.
- 0.0030259 prot_Q86UL3 [extracellular] + pmet_HMR_0488 [cytosol] → 1-acylglycerol-3P-myrist [cytosol] + CoA [cytosol]. (No3), no gene assigned.
- 0.0030259 prot_Q86UL3 [extracellular] + pmet_HMR_0489 [cytosol] → 1-acylglycerol-3P-9-tetrade [cytosol] + CoA [cytosol]. (No3), no gene assigned.
- 0.0030259 prot_Q86UL3 [extracellular] + pmet_HMR_0490 [cytosol] → 1-acylglycerol-3P-7-tetrade [cytosol] + CoA [cytosol]. (No3), no gene assigned.
- 0.0030259 prot_Q86UL3 [extracellular] + pmet_HMR_0491 [cytosol] → 1-acylglycerol-3P-5-tetrade [cytosol] + CoA [cytosol]. (No3), no gene assigned.
- 0.0030259 prot_Q86UL3 [extracellular] + pmet_HMR_0492 [cytosol] → 1-acylglycerol-3P-pentade [cytosol] + CoA [cytosol]. (No3), no gene assigned.
- 0.0030259 prot_Q86UL3 [extracellular] + pmet_HMR_0493 [cytosol] → 1-acylglycerol-3P-palm [cytosol] + CoA [cytosol]. (No3), no gene assigned.
- 0.0030259 prot_Q86UL3 [extracellular] + pmet_HMR_0494 [cytosol] → 1-acylglycerol-3P-palmn [cytosol] + CoA [cytosol]. (No3), no gene assigned.
- 0.0030259 prot_Q86UL3 [extracellular] + pmet_HMR_0495 [cytosol] → 1-acylglycerol-3P-7-hexade [cytosol] + CoA [cytosol]. (No3), no gene assigned.
- 0.0030259 prot_Q86UL3 [extracellular] + pmet_HMR_0496 [cytosol] → 1-acylglycerol-3P-heptade [cytosol] + CoA [cytosol]. (No3), no gene assigned.
- 0.0030259 prot_Q86UL3 [extracellular] + pmet_HMR_0497 [cytosol] → 1-acylglycerol-3P-10-heptade [cytosol] + CoA [cytosol]. (No3), no gene assigned.
- 0.0030259 prot_Q86UL3 [extracellular] + pmet_HMR_0498 [cytosol] → 1-acylglycerol-3P-9-heptade [cytosol] + CoA [cytosol]. (No3), no gene assigned.
- 0.0030259 prot_Q86UL3 [extracellular] + pmet_HMR_0499 [cytosol] → 1-acylglycerol-3P-stea [cytosol] + CoA [cytosol]. (No3), no gene assigned.
- 0.0030259 prot_Q86UL3 [extracellular] + pmet_HMR_0500 [cytosol] → 1-acylglycerol-3P-13-octade [cytosol] + CoA [cytosol]. (No3), no gene assigned.
- 0.0030259 prot_Q86UL3 [extracellular] + pmet_HMR_0501 [cytosol] → 1-acylglycerol-3P-cis-vac [cytosol] + CoA [cytosol]. (No3), no gene assigned.
- 0.0030259 prot_Q86UL3 [extracellular] + pmet_HMR_0502 [cytosol] → 1-acylglycerol-3P-ol [cytosol] + CoA [cytosol]. (No3), no gene assigned.
- 0.0030259 prot_Q86UL3 [extracellular] + pmet_HMR_0503 [cytosol] → 1-acylglycerol-3P-9-octade [cytosol] + CoA [cytosol]. (No3), no gene assigned.
- 0.0030259 prot_Q86UL3 [extracellular] + pmet_HMR_0504 [cytosol] → 1-acylglycerol-3P-7-octade [cytosol] + CoA [cytosol]. (No3), no gene assigned.
- 0.0030259 prot_Q86UL3 [extracellular] + pmet_HMR_0505 [cytosol] → 1-acylglycerol-3P-6,9-octa [cytosol] + CoA [cytosol]. (No3), no gene assigned.
- 0.0030259 prot_Q86UL3 [extracellular] + pmet_HMR_0506 [cytosol] → 1-acylglycerol-3P-nanode [cytosol] + CoA [cytosol]. (No3), no gene assigned.
- 0.0030259 prot_Q86UL3 [extracellular] + pmet_HMR_0507 [cytosol] → 1-acylglycerol-3P-eico [cytosol] + CoA [cytosol]. (No3), no gene assigned.
- 0.0030259 prot_Q86UL3 [extracellular] + pmet_HMR_0508 [cytosol] → 1-acylglycerol-3P-13-eicose [cytosol] + CoA [cytosol]. (No3), no gene assigned.
- 0.0030259 prot_Q86UL3 [extracellular] + pmet_HMR_0509 [cytosol] → 1-acylglycerol-3P-11-eico [cytosol] + CoA [cytosol]. (No3), no gene assigned.
- 0.0030259 prot_Q86UL3 [extracellular] + pmet_HMR_0510 [cytosol] → 1-acylglycerol-3P-9-eicose [cytosol] + CoA [cytosol]. (No3), no gene assigned.
- 0.0030259 prot_Q86UL3 [extracellular] + pmet_HMR_0511 [cytosol] → 1-acylglycerol-3P-8,11-eico [cytosol] + CoA [cytosol]. (No3), no gene assigned.
- 0.0030259 prot_Q86UL3 [extracellular] + pmet_HMR_0512 [cytosol] → 1-acylglycerol-3P-5,8,11-eico [cytosol] + CoA [cytosol]. (No3), no gene assigned.
- 0.0030259 prot_Q86UL3 [extracellular] + pmet_HMR_0513 [cytosol] → 1-acylglycerol-3P-heneico [cytosol] + CoA [cytosol]. (No3), no gene assigned.
- 0.0030259 prot_Q86UL3 [extracellular] + pmet_HMR_0514 [cytosol] → 1-acylglycerol-3P-docosa [cytosol] + CoA [cytosol]. (No3), no gene assigned.
- 0.0030259 prot_Q86UL3 [extracellular] + pmet_HMR_0515 [cytosol] → 1-acylglycerol-3P-13-docose [cytosol] + CoA [cytosol]. (No3), no gene assigned.
- 0.0030259 prot_Q86UL3 [extracellular] + pmet_HMR_0516 [cytosol] → 1-acylglycerol-3P-11-docose [cytosol] + CoA [cytosol]. (No3), no gene assigned.
- 0.0030259 prot_Q86UL3 [extracellular] + pmet_HMR_0517 [cytosol] → 1-acylglycerol-3P-trico [cytosol] + CoA [cytosol]. (No3), no gene assigned.
- 0.0030259 prot_Q86UL3 [extracellular] + pmet_HMR_0518 [cytosol] → 1-acylglycerol-3P-tetraco [cytosol] + CoA [cytosol]. (No3), no gene assigned.
- 0.0030259 prot_Q86UL3 [extracellular] + pmet_HMR_0519 [cytosol] → 1-acylglycerol-3P-15-tetra [cytosol] + CoA [cytosol]. (No3), no gene assigned.
- 0.0030259 prot_Q86UL3 [extracellular] + pmet_HMR_0520 [cytosol] → 1-acylglycerol-3P-hexacosa [cytosol] + CoA [cytosol]. (No3), no gene assigned.
- 0.0030259 prot_Q86UL3 [extracellular] + pmet_HMR_0521 [cytosol] → 1-acylglycerol-3P-hexecose [cytosol] + CoA [cytosol]. (No3), no gene assigned.
- 0.0030259 prot_Q86UL3 [extracellular] + pmet_HMR_0522 [cytosol] → 1-acylglycerol-3P-linolen [cytosol] + CoA [cytosol]. (No3), no gene assigned.
- 0.0030259 prot_Q86UL3 [extracellular] + pmet_HMR_0523 [cytosol] → 1-acylglycerol-3P-6,9,12,15-octa [cytosol] + CoA [cytosol]. (No3), no gene assigned.
- 0.0030259 prot_Q86UL3 [extracellular] + pmet_HMR_0524 [cytosol] → 1-acylglycerol-3P-8,11,14,17-eico [cytosol] + CoA [cytosol]. (No3), no gene assigned.
- 0.0030259 prot_Q86UL3 [extracellular] + pmet_HMR_0525 [cytosol] → 1-acylglycerol-3P-5,8,11,14,17-eico [cytosol] + CoA [cytosol]. (No3), no gene assigned.
- 0.0030259 prot_Q86UL3 [extracellular] + pmet_HMR_0526 [cytosol] → 1-acylglycerol-3P-7,10,13,16,19-docosa [cytosol] + CoA [cytosol]. (No3), no gene assigned.
- 0.0030259 prot_Q86UL3 [extracellular] + pmet_HMR_0527 [cytosol] → 1-acylglycerol-3P-9,12,15,18,21-tetra [cytosol] + CoA [cytosol]. (No3), no gene assigned.
- 0.0030259 prot_Q86UL3 [extracellular] + pmet_HMR_0528 [cytosol] → 1-acylglycerol-3P-6,9,12,15,18,21-tetra [cytosol] + CoA [cytosol]. (No3), no gene assigned.
- 0.0030259 prot_Q86UL3 [extracellular] + pmet_HMR_0529 [cytosol] → 1-acylglycerol-3P-4,7,10,13,16,19-doco [cytosol] + CoA [cytosol]. (No3), no gene assigned.
- 0.0030259 prot_Q86UL3 [extracellular] + pmet_HMR_0530 [cytosol] → 1-acylglycerol-3P-11,14,17-eico [cytosol] + CoA [cytosol]. (No3), no gene assigned.
- 0.0030259 prot_Q86UL3 [extracellular] + pmet_HMR_0531 [cytosol] → 1-acylglycerol-3P-13,16,19-doco [cytosol] + CoA [cytosol]. (No3), no gene assigned.
- 0.0030259 prot_Q86UL3 [extracellular] + pmet_HMR_0532 [cytosol] → 1-acylglycerol-3P-10,13,16,19-doco [cytosol] + CoA [cytosol]. (No3), no gene assigned.
- 0.0030259 prot_Q86UL3 [extracellular] + pmet_HMR_0533 [cytosol] → 1-acylglycerol-3P-12,15,18,21-tetra [cytosol] + CoA [cytosol]. (No3), no gene assigned.
- 0.0030259 prot_Q86UL3 [extracellular] + pmet_HMR_0534 [cytosol] → 1-acylglycerol-3P-lin [cytosol] + CoA [cytosol]. (No3), no gene assigned.
- 0.0030259 prot_Q86UL3 [extracellular] + pmet_HMR_0535 [cytosol] → 1-acylglycerol-3P-gamma-lin [cytosol] + CoA [cytosol]. (No3), no gene assigned.
- 54.9941 prot_pool [peroxisome] → prot_Q86UX6 [extracellular]. draw_prot_Q86UX6, encoded by STK32C.
- pmet_HMR_9577 [cytosol] + 1.73611 prot_Q86UX6 [extracellular] → ADP [cytosol] + phosphoprotein [cytosol]. (No210), no gene assigned.
- 27.1936 prot_pool [peroxisome] → prot_Q86UY6 [extracellular]. draw_prot_Q86UY6, encoded by NAA40.
- pmet_HMR_1088 [cytosol] + 9.4162e-06 prot_Q86UY6 [extracellular] → acetyl-CoA [cytosol] + leukotriene E4 [cytosol]. (No14), no gene assigned.
- 9.4162e-06 prot_Q86UY6 [extracellular] + pmet_HMR_1091 [nucleus] → acetyl-CoA [nucleus] + leukotriene E4 [nucleus]. (No14), no gene assigned.
- 7.21501e-06 prot_Q86UY6 [extracellular] + pmet_HMR_1088_REV [cytosol] → CoA [cytosol] + N-acetyl-LTE4 [cytosol]. (reversible) (No14), no gene assigned.
- 7.21501e-06 prot_Q86UY6 [extracellular] + pmet_HMR_1091_REV [nucleus] → CoA [nucleus] + N-acetyl-LTE4 [nucleus]. (reversible) (No14), no gene assigned.
- 63.4192 prot_pool [peroxisome] → prot_Q86UY8 [extracellular]. draw_prot_Q86UY8, encoded by NT5DC3.
- pmet_HMR_6545 [cytosol] + 2.86074e-07 prot_Q86UY8 [extracellular] → 1-phosphatidyl-1D-myo-inositol-3-phosphate [cytosol] + Pi [cytosol]. (No5), no gene assigned.
- 2.86074e-07 prot_Q86UY8 [extracellular] + pmet_HMR_6547 [cytosol] → PI pool [cytosol] + Pi [cytosol]. (No5), no gene assigned.
- 2.86074e-07 prot_Q86UY8 [extracellular] + pmet_HMR_6557 [cytosol] → 1-phosphatidyl-1D-myo-inositol-3,4-bisphosphate [cytosol] + Pi [cytosol]. (No5), no gene assigned.
- 2.86074e-07 prot_Q86UY8 [extracellular] + pmet_HMR_6591 [cytosol] → 1-phosphatidyl-1D-myo-inositol-5-phosphate [cytosol] + Pi [cytosol]. (No5), no gene assigned.
- 75.1434 prot_pool [peroxisome] → prot_Q86V21 [extracellular]. draw_prot_Q86V21, encoded by AACS.
- 35.8909 prot_pool [peroxisome] → prot_Q86V86 [extracellular]. draw_prot_Q86V86, encoded by PIM3.
- pmet_HMR_9577 [cytosol] + 1.73611 prot_Q86V86 [extracellular] → ADP [cytosol] + phosphoprotein [cytosol]. (No258), no gene assigned.
- 20.1087 prot_pool [peroxisome] → prot_Q86V88 [extracellular]. draw_prot_Q86V88, encoded by MDP1 MDP1.
- pmet_HMR_6545 [cytosol] + 2.86074e-07 prot_Q86V88 [extracellular] → 1-phosphatidyl-1D-myo-inositol-3-phosphate [cytosol] + Pi [cytosol]. (No20), no gene assigned.
- 2.86074e-07 prot_Q86V88 [extracellular] + pmet_HMR_6547 [cytosol] → PI pool [cytosol] + Pi [cytosol]. (No20), no gene assigned.
- 2.86074e-07 prot_Q86V88 [extracellular] + pmet_HMR_6557 [cytosol] → 1-phosphatidyl-1D-myo-inositol-3,4-bisphosphate [cytosol] + Pi [cytosol]. (No20), no gene assigned.
- 2.86074e-07 prot_Q86V88 [extracellular] + pmet_HMR_6591 [cytosol] → 1-phosphatidyl-1D-myo-inositol-5-phosphate [cytosol] + Pi [cytosol]. (No20), no gene assigned.
- 63.4708 prot_pool [peroxisome] → prot_Q86VD9 [extracellular]. draw_prot_Q86VD9, encoded by PIGZ.
- pmet_HMR_0765 [endoplasmic reticulum] + 5.46162e-08 prot_Q86VD9 [extracellular] → LacCer pool [endoplasmic reticulum] + UDP [endoplasmic reticulum]. (No10), no gene assigned.
- 5.46162e-08 prot_Q86VD9 [extracellular] + pmet_HMR_0924 [cytosol] → digalactosylceramide [cytosol] + UDP [cytosol]. (No10), no gene assigned.
- 5.46162e-08 prot_Q86VD9 [extracellular] + pmet_HMR_0925 [Golgi apparatus] → digalactosylceramide [Golgi apparatus] + UDP [Golgi apparatus]. (No10), no gene assigned.
- 5.46162e-08 prot_Q86VD9 [extracellular] + pmet_HMR_0926 [cytosol] → LacCer pool [cytosol] + UDP [cytosol]. (No10), no gene assigned.
- 38.7297 prot_pool [peroxisome] → prot_Q86VF5 [extracellular]. draw_prot_Q86VF5, encoded by MOGAT3.
- pmet_HMR_0605 [cytosol] + 0.031746 prot_Q86VF5 [extracellular] → CoA [cytosol] + TAG-LD pool [cytosol]. (No2), no gene assigned.
- 70.6821 prot_pool [peroxisome] → prot_Q86VQ6 [extracellular]. draw_prot_Q86VQ6, encoded by TXNRD3.
- pmet_HMR_3931 [cytosol] + 8.34168e-06 prot_Q86VQ6 [extracellular] → NADP+ [cytosol] + thioredoxin [cytosol]. (No2), no gene assigned.
- 8.34168e-06 prot_Q86VQ6 [extracellular] + pmet_HMR_8482 [mitochondria] → NADP+ [mitochondria] + thioredoxin [mitochondria]. (No2), no gene assigned.